Metabolite Repair in an organism or community that the file does not name
Subsystem of SRR9220662.asm1 (Gibbons-Lab/2021_microbiome_course_data), a genome-scale metabolic model of an organism or community that the file does not name. It holds 8 reactions and 2 genes.
The model file names no subsystems; reactions are grouped by the subsystem or pathway that their identifiers have in BiGG, VMH, KEGG or MetaCyc, so a group may be only a fragment of its pathway.

1. NADH hydratase (NADHHR)
   H2O + NADH -> (R)-NADHX  (cytosol)
   Genes: k141_197_167 (can also be spontaneous)

2. NADHX epimerase (NADHXE)
   Adenosine 5'-(3-{5-[(2S)-5-carbamoyl-2-hydroxy-3,4-dihydropyridin-1-yl]-5-deoxy-?-D-ribofuranosyl} dihydrogen diphosphate) <-> (R)-NADHX  (cytosol)
   Genes: k141_185_39

3. NADH hydratase (NADHHS)
   H2O + NADH -> Adenosine 5'-(3-{5-[(2S)-5-carbamoyl-2-hydroxy-3,4-dihydropyridin-1-yl]-5-deoxy-?-D-ribofuranosyl} dihydrogen diphosphate)  (cytosol)
   Genes: k141_197_167 (can also be spontaneous)

4. NADHX dehydratase (NADHXD)
   ADP + Adenosine 5'-(3-{5-[(2S)-5-carbamoyl-2-hydroxy-3,4-dihydropyridin-1-yl]-5-deoxy-?-D-ribofuranosyl} dihydrogen diphosphate) -> AMP + H+ + NADH + Phosphate  (cytosol)
   Genes: k141_185_39

5. NADPH hydratase (NADPHHR)
   H2O + NADPH -> (R)-NADPHX  (cytosol)
   Genes: k141_197_167 (can also be spontaneous)

6. NADPHX epimerase (NADPHXE)
   (R)-NADPHX <-> (S)-NADPHX  (cytosol)
   Genes: k141_185_39

7. NADPHX dehydratase (NADPHXD)
   ADP + (S)-NADPHX -> AMP + H+ + NADPH + Phosphate  (cytosol)
   Genes: k141_185_39

8. NADPH hydratase (NADPHHS)
   H2O + NADPH -> (S)-NADPHX  (cytosol)
   Genes: k141_197_167 (can also be spontaneous)

Genes: k141_197_167, k141_185_39